Organism: Bos taurus
Category: Metabolite Pathway / Metabolic
Propagated by homology from SMP0018634

Summary:
A triglyceride (TG, triacylglycerol, TAG, or triacylglyceride) is an ester derived from glycerol and three fatty acids. Triglycerides are the main constituents of body fat in humans and other animals, as well as vegetable fat. They are also present in the blood to enable the bidirectional transference of adipose fat and blood glucose from the liver, and are a major component of human skin oils (Wikipedia). De novo biosynthesis of triglycerides is also known as the phosphatidic acid pathway, and it is mainly associated with the liver and adipose tissue. All membrane-localized enzymes are coloured dark green in the image. First, dihydroxyacetone phosphate (or glycerone phosphate) from glycolysis is used by the cytosolic enzyme glycerol-3-phosphate dehydrogenase [NAD(+)] to synthesize sn-glycerol 3-phosphate. Second, the mitochondrial outer membrane enzyme glycerol-3-phosphate acyltransferase esterifies an acyl-group to the sn-1 position of sn-glycerol 3-phosphate to form 1-acyl-sn-glycerol 3-phosphate (lysophosphatidic acid or LPA). The next three steps are localized to the endoplasmic reticulum membrane. The enzyme 1-acyl-sn-glycerol-3-phosphate acyltransferase converts LPA into phosphatidic acid (1,2-diacyl-sn-glycerol 3-phosphate) by esterifying an acyl-group to the sn-2 position of the glycerol backbone. Next, magnesium-dependent phosphatidate phosphatase catalyzes the conversion of phosphatidic acid into diacylglycerol. Last, the enzyme diacylglycerol O-acyltransferase synthesizes triacylglycerol from diacylglycerol and a fatty acyl-CoA.

Reactions and transport:
1. NADH + Dihydroxyacetone phosphate + Hydrogen Ion => NAD + Glycerol 3-phosphate; catalysed by Glycerol-3-phosphate dehydrogenase [NAD(+)], cytoplasmic (GPD1)
2. Stearoyl-CoA + Glycerol 3-phosphate => Coenzyme A + LPA(18:0/0:0); catalysed by Dihydroxyacetone phosphate acyltransferase (GNPAT)
3. Transport: LPA(18:0/0:0) [Mitochondrial Outer Membrane] => LPA(18:0/0:0) [Endoplasmic Reticulum Membrane]
4. LPA(18:0/0:0) + Arachidonyl-CoA => Coenzyme A + PA(18:0/20:4(5Z,8Z,11Z,14Z)); catalysed by 1-acyl-sn-glycerol-3-phosphate acyltransferase alpha (AGPAT1)
5. Water + PA(18:0/20:4(5Z,8Z,11Z,14Z)) => DG(18:0/20:4(5Z,8Z,11Z,14Z)/0:0) + Phosphate; catalysed by Lipin 1 (LPIN1)
6. DG(18:0/20:4(5Z,8Z,11Z,14Z)/0:0) + Erucoyl-CoA => Coenzyme A + TG(18:0/20:4(5Z,8Z,11Z,14Z)/22:1(13Z)); catalysed by Diacylglycerol O-acyltransferase 1 (DGAT1)

Linked pathways:
Glycolysis via Dihydroxyacetone phosphate

Proteins:
Glycerol-3-phosphate dehydrogenase [NAD(+)], cytoplasmic (GPD1, Q5EA88); Dihydroxyacetone phosphate acyltransferase (GNPAT, A4IF87); Lipin 1 (LPIN1, E1BPE8); Diacylglycerol O-acyltransferase 1 (DGAT1, Q8MK44); 1-acyl-sn-glycerol-3-phosphate acyltransferase alpha (AGPAT1, Q95JH2)

Metabolites:
Arachidonyl-CoA; Coenzyme A; DG(18:0/20:4(5Z,8Z,11Z,14Z)/0:0); Dihydroxyacetone phosphate; Erucoyl-CoA; Glycerol 3-phosphate; Hydrogen Ion; LPA(18:0/0:0); NAD; NADH; PA(18:0/20:4(5Z,8Z,11Z,14Z)); Phosphate; Stearoyl-CoA; TG(18:0/20:4(5Z,8Z,11Z,14Z)/22:1(13Z)); Water

References:
PMID 8944226, PMID 16305752, PMID 11860120, PMID 19393038, PMID 11827942, PMID 12077321

Pathway: De Novo Triacylglycerol Biosynthesis TG(18:0/20:4(5Z,8Z,11Z,14Z)/22:1(13Z)) (SMP0074775, PW075791)